2-Oxocarboxylic acid metabolism - Vibrio campbellii ATCC BAA-1116
KEGG pathway vca01210
Organism: Vibrio campbellii ATCC BAA-1116 (Prokaryotes > Bacteria > other Gammaproteobacteria > Vibrio)
Projected from a reference pathway through KEGG orthologs, so not all of it need apply to this organism.
Class: Pathway map

2-Oxocarboxylic acids, also called 2-oxo acids and alpha-keto acids, are the most elementary set of metabolites that includes pyruvate (2-oxopropanoate), 2-oxobutanoate, oxaloacetate (2-oxosuccinate) and 2-oxoglutarate. This diagram illustrates the architecture of chain extension and modification reaction modules for 2-oxocarboxylic acids. The chain extension module RM001 is a tricarboxylic pathway where acetyl-CoA derived carbon is used to extend the chain length by one. The chain modification modules RM002 (including RM032) and RM033, together with a reductive amination step (RC00006 or RC00036), generate basic and branched-chain amino acids, respectively. The modification module RM030 is used in the biosynthesis of glucosinolates, a class of plant secondary metabolites, for conversion to oxime followed by addition of thio-glucose moiety. Furthermore, the chain extension from 2-oxoadipate to 2-oxosuberate is followed by coenzyme B biosynthesis in methonogenic archaea.

[Valine/isoleucine biosynthesis, pyruvate => valine / 2-oxobutanoate => isoleucine (module M00019, complete in this genome)]
(1) Pyruvate => (S)-2-Acetolactate. (S)-2-Acetolactate + CO2 <=> 2 Pyruvate (R00226, EC 2.2.1.6). Catalysed by acetolactate synthase I/II/III large subunit: M892_08755, M892_10690; acetolactate synthase I/III small subunit: ilvH (M892_08750); acetolactate synthase II small subunit: M892_10685.
(2) (S)-2-Acetolactate <=> 3-Hydroxy-3-methyl-2-oxobutanoic acid (R05071, EC 1.1.1.86). Catalysed by ketol-acid reductoisomerase: M892_10395.
(3) 3-Hydroxy-3-methyl-2-oxobutanoic acid => (R)-2,3-Dihydroxy-3-methylbutanoate. (R)-2,3-Dihydroxy-3-methylbutanoate + NADP+ <=> 3-Hydroxy-3-methyl-2-oxobutanoic acid + NADPH + H+ (R04440, EC 1.1.1.86). Catalysed by ketol-acid reductoisomerase: M892_10395.
Alternative to steps 2-3: (S)-2-Acetolactate => (R)-2,3-Dihydroxy-3-methylbutanoate. (R)-2,3-Dihydroxy-3-methylbutanoate + NADP+ <=> (S)-2-Acetolactate + NADPH + H+ (R04439, EC 1.1.1.86). Catalysed by ketol-acid reductoisomerase: M892_10395.
(4) (R)-2,3-Dihydroxy-3-methylbutanoate => 3-Methyl-2-oxobutanoic acid. (R)-2,3-Dihydroxy-3-methylbutanoate <=> 3-Methyl-2-oxobutanoic acid + H2O (R04441, EC 4.2.1.9). Catalysed by dihydroxy-acid dehydratase: M892_10675.
(5) 3-Methyl-2-oxobutanoic acid <=> L-Valine. L-Valine + 2-Oxoglutarate <=> 3-Methyl-2-oxobutanoic acid + L-Glutamate (R01214, EC 2.6.1.42). Catalysed by branched-chain amino acid aminotransferase: M892_10680.
(6) New starting compound: 2-Oxobutanoate => (S)-2-Aceto-2-hydroxybutanoate. Pyruvate + 2-Oxobutanoate <=> (S)-2-Aceto-2-hydroxybutanoate + CO2 (R08648, EC 2.2.1.6). Catalysed by acetolactate synthase I/II/III large subunit: M892_08755, M892_10690; acetolactate synthase I/III small subunit: ilvH; acetolactate synthase II small subunit: M892_10685.
(7) (S)-2-Aceto-2-hydroxybutanoate <=> (R)-3-Hydroxy-3-methyl-2-oxopentanoate (R05069, EC 1.1.1.86). Catalysed by ketol-acid reductoisomerase: M892_10395.
(8) (R)-3-Hydroxy-3-methyl-2-oxopentanoate => (R)-2,3-Dihydroxy-3-methylpentanoate. (R)-2,3-Dihydroxy-3-methylpentanoate + NADP+ <=> (R)-3-Hydroxy-3-methyl-2-oxopentanoate + NADPH + H+ (R05068, EC 1.1.1.86). Catalysed by ketol-acid reductoisomerase: M892_10395.
(9) (R)-2,3-Dihydroxy-3-methylpentanoate => (S)-3-Methyl-2-oxopentanoic acid. (R)-2,3-Dihydroxy-3-methylpentanoate <=> (S)-3-Methyl-2-oxopentanoic acid + H2O (R05070, EC 4.2.1.9). Catalysed by dihydroxy-acid dehydratase: M892_10675.
(10) (S)-3-Methyl-2-oxopentanoic acid <=> L-Isoleucine. L-Isoleucine + 2-Oxoglutarate <=> (S)-3-Methyl-2-oxopentanoic acid + L-Glutamate (R02199, EC 2.6.1.42). Catalysed by branched-chain amino acid aminotransferase: M892_10680.

[Citrate cycle, first carbon oxidation, oxaloacetate => 2-oxoglutarate (module M00010, complete in this genome)]
(1) Oxaloacetate + Acetyl-CoA => Citrate. Citrate + CoA <=> Acetyl-CoA + H2O + Oxaloacetate (R00351, EC 2.3.3.1, 2.3.3.5). Catalysed by citrate synthase: gltA (M892_06275); 2-methylcitrate synthase: M892_01435.
(2) Citrate => Isocitrate. Citrate <=> cis-Aconitate + H2O (R01325, EC 4.2.1.3). Catalysed by aconitate hydratase 2 / 2-methylisocitrate dehydratase: M892_13885. Then: Isocitrate <=> cis-Aconitate + H2O (R01900, EC 4.2.1.3). Catalysed by aconitate hydratase 2 / 2-methylisocitrate dehydratase: M892_13885. Alternatively: Citrate <=> Isocitrate (R01324, EC 4.2.1.3). Catalysed by aconitate hydratase 2 / 2-methylisocitrate dehydratase: M892_13885.
(3) Isocitrate => 2-Oxoglutarate. Isocitrate + NADP+ <=> Oxalosuccinate + NADPH + H+ (R01899, EC 1.1.1.42). Catalysed by isocitrate dehydrogenase: M892_05310. Then: Oxalosuccinate <=> 2-Oxoglutarate + CO2 (R00268, EC 1.1.1.42). Catalysed by isocitrate dehydrogenase: M892_05310. Alternatively: Isocitrate + NADP+ <=> 2-Oxoglutarate + CO2 + NADPH + H+ (R00267, EC 1.1.1.42). Catalysed by isocitrate dehydrogenase: M892_05310.

[Ornithine biosynthesis, glutamate => ornithine (module M00028, complete in this genome)]
(1) L-Glutamate => N-Acetyl-L-glutamate. Acetyl-CoA + L-Glutamate <=> CoA + N-Acetyl-L-glutamate (R00259, EC 2.3.1.1). Catalysed by argininosuccinate lyase / amino-acid N-acetyltransferase: M892_12425; amino-acid N-acetyltransferase: M892_14630.
(2) N-Acetyl-L-glutamate => N-Acetyl-L-glutamate 5-phosphate. ATP + N-Acetyl-L-glutamate <=> ADP + N-Acetyl-L-glutamate 5-phosphate (R02649, EC 2.7.2.8). Catalysed by acetylglutamate kinase: M892_12415.
(3) N-Acetyl-L-glutamate 5-phosphate => N-Acetyl-L-glutamate 5-semialdehyde. N-Acetyl-L-glutamate 5-semialdehyde + Orthophosphate + NADP+ <=> N-Acetyl-L-glutamate 5-phosphate + NADPH + H+ (R03443, EC 1.2.1.38). Catalysed by N-acetyl-gamma-glutamyl-phosphate reductase: M892_12410.
(4) N-Acetyl-L-glutamate 5-semialdehyde => N-Acetylornithine. N-Acetylornithine + 2-Oxoglutarate <=> N-Acetyl-L-glutamate 5-semialdehyde + L-Glutamate (R02283, EC 2.6.1.11). Catalysed by acetylornithine/N-succinyldiaminopimelate aminotransferase: argD (M892_12215).
(5) N-Acetylornithine => L-Ornithine. N-Acetylornithine + H2O <=> Acetate + L-Ornithine (R00669, EC 3.5.1.16). Catalysed by acetylornithine deacetylase: M892_12405.

[Leucine biosynthesis, 2-oxoisovalerate => 2-oxoisocaproate (module M00432, complete in this genome)]
(1) 3-Methyl-2-oxobutanoic acid + Acetyl-CoA => alpha-Isopropylmalate. alpha-Isopropylmalate + CoA <=> Acetyl-CoA + 3-Methyl-2-oxobutanoic acid + H2O (R01213, EC 2.3.3.13). Catalysed by 2-isopropylmalate synthase: M892_08785.
(2) alpha-Isopropylmalate => (2R,3S)-3-Isopropylmalate. alpha-Isopropylmalate <=> 2-Isopropylmaleate + H2O (R03968, EC 4.2.1.33). Catalysed by 3-isopropylmalate/(R)-2-methylmalate dehydratase large subunit: M892_08795; 3-isopropylmalate/(R)-2-methylmalate dehydratase small subunit: leuD (M892_08800). Then: (2R,3S)-3-Isopropylmalate <=> 2-Isopropylmaleate + H2O (R04001, EC 4.2.1.33). Catalysed by 3-isopropylmalate/(R)-2-methylmalate dehydratase large subunit: M892_08795; 3-isopropylmalate/(R)-2-methylmalate dehydratase small subunit: leuD.
(3) (2R,3S)-3-Isopropylmalate => 4-Methyl-2-oxopentanoate. (2R,3S)-3-Isopropylmalate + NAD+ <=> (2S)-2-Isopropyl-3-oxosuccinate + NADH + H+ (R04426, EC 1.1.1.85). Catalysed by 3-isopropylmalate dehydrogenase: M892_08790. Then: 4-Methyl-2-oxopentanoate + CO2 <=> (2S)-2-Isopropyl-3-oxosuccinate (R01652). Non-enzymatic.

[Ectoine biosynthesis, aspartate => ectoine (module M00033, complete in this genome)]
(1) L-Aspartate => 4-Phospho-L-aspartate. ATP + L-Aspartate <=> ADP + 4-Phospho-L-aspartate (R00480, EC 2.7.2.4). Catalysed by aspartate kinase: M892_01170, M892_12655, M892_13555.
(2) 4-Phospho-L-aspartate => L-Aspartate 4-semialdehyde. L-Aspartate 4-semialdehyde + Orthophosphate + NADP+ <=> 4-Phospho-L-aspartate + NADPH + H+ (R02291, EC 1.2.1.11). Catalysed by aspartate-semialdehyde dehydrogenase: M892_15535, M892_15915.
(3) L-Aspartate 4-semialdehyde => L-2,4-Diaminobutanoate. L-Glutamate + L-Aspartate 4-semialdehyde <=> 2-Oxoglutarate + L-2,4-Diaminobutanoate (R06977, EC 2.6.1.76). Catalysed by diaminobutyrate-2-oxoglutarate transaminase: M892_01160, M892_17160.
(4) L-2,4-Diaminobutanoate => N(gamma)-Acetyldiaminobutyrate. L-2,4-Diaminobutanoate + Acetyl-CoA <=> N(gamma)-Acetyldiaminobutyrate + CoA (R06978, EC 2.3.1.178). Catalysed by L-2,4-diaminobutyric acid acetyltransferase: M892_01155.
(5) N(gamma)-Acetyldiaminobutyrate => Ectoine. N(gamma)-Acetyldiaminobutyrate <=> H2O + Ectoine (R06979, EC 4.2.1.108). Catalysed by L-ectoine synthase: M892_01165.

[Isoleucine biosynthesis, pyruvate => 2-oxobutanoate (module M00535, partly present)]
(1) Pyruvate => (R)-2-Methylmalate. Reaction R07399. No gene is listed for this step.
(2) (R)-2-Methylmalate => 2-Methylmaleate. (R)-2-Methylmalate <=> 2-Methylmaleate + H2O (R03896, EC 4.2.1.35). Catalysed by 3-isopropylmalate/(R)-2-methylmalate dehydratase large subunit: M892_08795; 3-isopropylmalate/(R)-2-methylmalate dehydratase small subunit: leuD.
(3) 2-Methylmaleate => D-erythro-3-Methylmalate. 2-Methylmaleate + H2O <=> D-erythro-3-Methylmalate (R03898, EC 4.2.1.35). Catalysed by 3-isopropylmalate/(R)-2-methylmalate dehydratase large subunit: M892_08795; 3-isopropylmalate/(R)-2-methylmalate dehydratase small subunit: leuD.
(4) D-erythro-3-Methylmalate => 2-Oxobutanoate. 2-Oxobutanoate + CO2 + NADH + H+ <=> D-erythro-3-Methylmalate + NAD+ (R00994, EC 1.1.1.85). Catalysed by 3-isopropylmalate dehydrogenase: M892_08790.

[Further reactions]
2-Oxoglutarate <=> L-Glutamate. L-Alanine + 2-Oxoglutarate <=> Pyruvate + L-Glutamate (R00258, EC 2.6.1.2). Catalysed by alanine-synthesizing transaminase: M892_05910.
Links 2-Oxoglutarate + L-Phenylalanine and L-Glutamate + Phenylpyruvate. L-Phenylalanine + 2-Oxoglutarate <=> Phenylpyruvate + L-Glutamate (R00694, EC 2.6.1.1). Catalysed by aspartate aminotransferase: M892_23050.
Links 2-Oxoglutarate + L-Tyrosine and L-Glutamate + 3-(4-Hydroxyphenyl)pyruvate. L-Tyrosine + 2-Oxoglutarate <=> 3-(4-Hydroxyphenyl)pyruvate + L-Glutamate (R00734, EC 2.6.1.1). Catalysed by aspartate aminotransferase: M892_23050.
2-Oxoglutarate => Succinyl-CoA. 2-Oxoglutarate + CoA + NAD+ <=> Succinyl-CoA + CO2 + NADH + H+ (R08549, EC 1.2.1.105). Catalysed by 2-oxoglutarate dehydrogenase E1 component: M892_06250; dihydrolipoyl dehydrogenase: M892_12440, M892_13780; 2-oxoglutarate dehydrogenase E2 component (dihydrolipoamide succinyltransferase): M892_06245.
2-Oxoadipate => Glutaryl-CoA. 2-Oxoadipate + CoA + NAD+ <=> Glutaryl-CoA + CO2 + NADH + H+ (R01933, EC 1.2.1.-). Catalysed by dihydrolipoyl dehydrogenase: M892_12440, M892_13780; 2-oxoglutarate dehydrogenase E2 component (dihydrolipoamide succinyltransferase): M892_06245.
2-Oxoadipate <=> L-2-Aminoadipate. L-2-Aminoadipate + 2-Oxoglutarate <=> 2-Oxoadipate + L-Glutamate (R01939, EC 2.6.1.39). Catalysed by 2-aminoadipate transaminase: M892_19920.
Pyruvate => Acetyl-CoA. Pyruvate + CoA + NAD+ <=> Acetyl-CoA + CO2 + NADH + H+ (R00209, EC 1.2.1.104). Catalysed by pyruvate dehydrogenase E1 component: aceE (M892_13770); dihydrolipoyl dehydrogenase: M892_12440, M892_13780; pyruvate dehydrogenase E2 component (dihydrolipoyllysine-residue acetyltransferase): M892_13775.
3-Methyl-2-oxobutanoic acid => 2-Methylpropanoyl-CoA. 3-Methyl-2-oxobutanoic acid + CoA + NAD+ <=> 2-Methylpropanoyl-CoA + CO2 + NADH + H+ (R01210, EC 1.2.1.25). Catalysed by 2-oxoisovalerate dehydrogenase E1 component subunit alpha: M892_23795; 2-oxoisovalerate dehydrogenase E1 component subunit beta: M892_23800; dihydrolipoyl dehydrogenase: M892_12440, M892_13780; 2-oxoisovalerate dehydrogenase E2 component (dihydrolipoyl transacylase): M892_23805.
2-Oxobutanoate <=> (S)-2-Aminobutanoate. (S)-2-Aminobutanoate + 2-Oxoglutarate <=> 2-Oxobutanoate + L-Glutamate (R10991, EC 2.6.1.42). Catalysed by branched-chain amino acid aminotransferase: M892_10680.
(S)-3-Methyl-2-oxopentanoic acid => (S)-2-Methylbutanoyl-CoA. (S)-3-Methyl-2-oxopentanoic acid + CoA + NAD+ <=> (S)-2-Methylbutanoyl-CoA + CO2 + NADH + H+ (R03171, EC 1.2.1.25). Catalysed by 2-oxoisovalerate dehydrogenase E1 component subunit alpha: M892_23795; 2-oxoisovalerate dehydrogenase E1 component subunit beta: M892_23800; dihydrolipoyl dehydrogenase: M892_12440, M892_13780; 2-oxoisovalerate dehydrogenase E2 component (dihydrolipoyl transacylase): M892_23805.
Oxaloacetate <=> L-Aspartate. L-Aspartate + 2-Oxoglutarate <=> Oxaloacetate + L-Glutamate (R00355, EC 2.6.1.1). Catalysed by aspartate aminotransferase: M892_23050.
alpha-Isopropylmalate => (2R,3S)-3-Isopropylmalate. (2R,3S)-3-Isopropylmalate <=> alpha-Isopropylmalate (R10170, EC 4.2.1.33). Catalysed by 3-isopropylmalate/(R)-2-methylmalate dehydratase large subunit: M892_08795; 3-isopropylmalate/(R)-2-methylmalate dehydratase small subunit: leuD.
(2R,3S)-3-Isopropylmalate => 4-Methyl-2-oxopentanoate. (2R,3S)-3-Isopropylmalate + NAD+ <=> 4-Methyl-2-oxopentanoate + CO2 + NADH + H+ (R10052, EC 1.1.1.85). Catalysed by 3-isopropylmalate dehydrogenase: M892_08790.
4-Methyl-2-oxopentanoate <=> L-Leucine. L-Leucine + 2-Oxoglutarate <=> 4-Methyl-2-oxopentanoate + L-Glutamate (R01090, EC 2.6.1.42). Catalysed by branched-chain amino acid aminotransferase: M892_10680.
4-Methyl-2-oxopentanoate => 3-Methylbutanoyl-CoA. 4-Methyl-2-oxopentanoate + CoA + NAD+ <=> 3-Methylbutanoyl-CoA + CO2 + NADH + H+ (R01651, EC 1.2.1.25). Catalysed by 2-oxoisovalerate dehydrogenase E1 component subunit alpha: M892_23795; 2-oxoisovalerate dehydrogenase E1 component subunit beta: M892_23800; dihydrolipoyl dehydrogenase: M892_12440, M892_13780; 2-oxoisovalerate dehydrogenase E2 component (dihydrolipoyl transacylase): M892_23805.
L-Alanine <=> Pyruvate. L-Alanine + Glyoxylate <=> Pyruvate + Glycine (R00369, EC 2.6.1.44, 2.6.1.-). Catalysed by alanine-glyoxylate transaminase / serine-glyoxylate transaminase / serine-pyruvate transaminase: M892_12660; 2-aminoadipate transaminase: M892_19920.
2-(2'-Methylthio)ethylmalic acid <=> 3-(2'-Methylthio)ethylmalic acid (R08620, EC 4.2.1.170). Catalysed by 3-isopropylmalate/(R)-2-methylmalate dehydratase large subunit: M892_08795.
Links 2-Oxo-5-methylthiopentanoic acid and Homomethionine. 2-Oxo-5-methylthiopentanoic acid + L-Amino acid <=> Homomethionine + 2-Oxo acid (R08622, EC 2.6.1.-). Catalysed by branched-chain amino acid aminotransferase: M892_10680.
2-(3'-Methylthio)propylmalic acid <=> 3-(3'-Methylthio)propylmalic acid (R08624, EC 4.2.1.170). Catalysed by 3-isopropylmalate/(R)-2-methylmalate dehydratase large subunit: M892_08795.
Links 2-Oxo-6-methylthiohexanoic acid and Dihomomethionine. 2-Oxo-6-methylthiohexanoic acid + L-Amino acid <=> Dihomomethionine + 2-Oxo acid (R08626, EC 2.6.1.-). Catalysed by branched-chain amino acid aminotransferase: M892_10680.
2-(4'-Methylthio)butylmalic acid <=> 3-(4'-Methylthio)butylmalic acid (R08628, EC 4.2.1.170). Catalysed by 3-isopropylmalate/(R)-2-methylmalate dehydratase large subunit: M892_08795.
2-(5'-Methylthio)pentylmalic acid <=> 3-(5'-Methylthio)pentylmalic acid (R08634, EC 4.2.1.170). Catalysed by 3-isopropylmalate/(R)-2-methylmalate dehydratase large subunit: M892_08795.
2-(6'-Methylthio)hexylmalic acid <=> 3-(6'-Methylthio)hexylmalic acid (R08641, EC 4.2.1.170). Catalysed by 3-isopropylmalate/(R)-2-methylmalate dehydratase large subunit: M892_08795.
2-(7'-Methylthio)heptylmalic acid <=> 3-(7'-Methylthio)heptylmalic acid (R08645, EC 4.2.1.170). Catalysed by 3-isopropylmalate/(R)-2-methylmalate dehydratase large subunit: M892_08795.

[Modules complete in this genome]
Valine/isoleucine biosynthesis, pyruvate => valine / 2-oxobutanoate => isoleucine (M00019)
Ornithine biosynthesis, glutamate => ornithine (M00028)
Ectoine biosynthesis, aspartate => ectoine (M00033)
Citrate cycle, first carbon oxidation, oxaloacetate => 2-oxoglutarate (M00010)
Citrate cycle, second carbon oxidation, 2-oxoglutarate => oxaloacetate (M00011)
Leucine biosynthesis, 2-oxoisovalerate => 2-oxoisocaproate (M00432)
Pyruvate oxidation, pyruvate => acetyl-CoA (M00307)

[Related pathways]
Citrate cycle (TCA cycle); Arginine biosynthesis; Alanine, aspartate and glutamate metabolism; Glycine, serine and threonine metabolism; Cysteine and methionine metabolism; Valine, leucine and isoleucine biosynthesis; Lysine biosynthesis; Lysine degradation; Pyruvate metabolism; Propanoate metabolism; Methane metabolism
